Pathway: Nitrogen metabolism - Phocaeicola dorei HS1_L_3_B_079
KEGG pathway bdh00910
Organism: Phocaeicola dorei HS1_L_3_B_079 (Prokaryotes > Bacteria > Bacteroidota > Phocaeicola)
The steps and any description are KEGG's general ones. This genome's genes are matched to them by orthology.
Class: Metabolism > Energy metabolism

The biological process of the nitrogen cycle is a complex interplay among different microorganisms catalyzing different reactions, where nitrogen is found in various oxidation states ranging from +5 in nitrate to -3 in ammonia. The core nitrogen cycle involves four reduction pathways and two oxidation pathways. Nitrogen fixation is the process of reducing atmospheric molecular nitrogen to ammonia, a biologically useful reduced form incorporated into amino acids and other vital compounds. The ability of fixing atmospheric nitrogen by the nitrogenase enzyme complex is present in restricted prokaryotes (diazotrophs). The other reduction pathways are assimilatory nitrate reduction and dissimilatory nitrate reduction both for conversion to ammonia, and denitrification. Denitrification is a respiration in which nitrate or nitrite is reduced as a terminal electron acceptor under low oxygen or anoxic conditions, producing gaseous nitrogen compounds (N2, NO and N2O) to the atmosphere. The two oxidation pathways are nitrification and anaerobic ammonium oxidation (anammox). Nitrification is the oxidation of ammonia (NH3) with oxygen into nitrite followed by the oxidation of nitrite into nitrate. The first step is performed by ammonia-oxidizing microorganisms (e.g., Nitrosomonas and Nitrosococcus) and the second step by nitrite-oxidizing microorganisms (e.g., Nitrobacter). Anammox is a biochemical process of oxidizing ammonium (NH4+) into dinitrogen gas (N2) using nitrite as an electron acceptor. It occurs in the anammoxosome, a membrane bound compartment inside the cytoplasm, of anammox bacteria (e.g., Planctomycetes).

Reactions
* Ammonia => L-Glutamine. ATP + L-Glutamate + Ammonia <=> ADP + Orthophosphate + L-Glutamine (R00253, EC 6.3.1.2). Catalysed by glutamine synthetase: GV66_15210, GV66_18300, GV66_18560.
* L-Glutamate <=> Ammonia. L-Glutamate + NADP+ + H2O <=> 2-Oxoglutarate + Ammonia + NADPH + H+ (R00248, EC 1.4.1.13, 1.4.1.4). Catalysed by glutamate dehydrogenase (NADP+): GV66_01385, GV66_01420; glutamate synthase (NADPH) large chain: GV66_21285; glutamate synthase (NADPH) small chain: GV66_18940, GV66_21290.
* L-Glutamine => L-Glutamate. 2 L-Glutamate + NADP+ <=> L-Glutamine + 2-Oxoglutarate + NADPH + H+ (R00114, EC 1.4.1.13). Catalysed by glutamate synthase (NADPH) large chain: GV66_21285; glutamate synthase (NADPH) small chain: GV66_18940, GV66_21290.
* CO2 => HCO3-. HCO3- + H+ <=> CO2 + H2O (R10092, EC 4.2.1.1). Catalysed by carbonic anhydrase: GV66_01945.
* Hydroxylamine => Ammonia. Ammonia + NAD+ + H2O <=> Hydroxylamine + NADH + H+ (R00143, EC 1.7.99.1). Catalysed by hydroxylamine reductase: GV66_15840.
